Alanine and aspartate metabolism in Escherichia coli KTE199
Subsystem of AGORA2 Escherichia coli KTE199, a genome-scale metabolic model of Escherichia coli KTE199, version 2.01. It holds 13 reactions and 22 genes.

1. Alanine Racemase (ALAR), EC 5.1.1.1
   L-alanine <-> D-alanine  (cytosol)
   Genes: 1181745.3.1398.peg or 1181745.3.4084.peg

2. D-alanine--D-alanine ligase (EC 6.3.2.4) (ALAALA)
   2 D-alanine + ATP -> ADP + D-Alanyl-D-alanine + H+ + phosphate  (cytosol)

3. D-Amino acid dehydrogenase (DAAD), EC 1.4.99.1
   D-alanine + FAD + H2O -> FADH2 + Ammonium + Pyruvate  (cytosol)
   Genes: A159_RS18210 or WP_001266908.1

4. N-Acetyl-L-Aspartate Amidohydrolase (NACASPAH), EC 3.5.1.15
   N-acetyl-L-aspartate(2-) + H2O -> Acetate + L-aspartate  (cytosol)
   Genes: A159_RS21785

5. Argininosuccinate Synthase (ARGSS), EC 6.3.4.5
   L-aspartate + ATP + L-citrulline -> AMP + N(omega)-(L-Arginino)succinate + H+ + Diphosphate  (cytosol)
   Genes: 1181745.3.3063_23.peg

6. Argininosuccinate Lyase (ARGSL), EC 4.3.2.1
   N(omega)-(L-Arginino)succinate <-> L-arginine + Fumarate  (cytosol)
   Genes: 1181745.3.1453_25.peg or 1181745.3.3982_26.peg

7. Asparagine Synthase (Glutamine-Hydrolysing) (ASNS1), EC 6.3.5.4
   L-aspartate + ATP + L-glutamine + H2O -> AMP + L-asparagine + L-glutamate + H+ + Diphosphate  (cytosol)
   Genes: 1181745.3.5177_11.peg

8. L Aspartate ammonia ligase ADP forming (ASPNH4L)
   L-aspartate + ATP + Ammonium <-> ADP + L-asparagine + H+ + phosphate  (cytosol)
   Genes: A159_RS11325

9. L-Asparagine Amidohydrolase / Cyanoamino Acid Metabolism / Nitrogen Metabolism Ec:3.5.1.1 Ec:3.5.1.38 (r0127)
   L-asparagine + H2O -> L-aspartate + Ammonium  (cytosol)
   Genes: 1181745.3.2723_15.peg or 1181745.3.643_16.peg

10. asparagine synthetase (ASNS2), EC 6.3.1.1
   L-aspartate + ATP + Ammonium -> AMP + L-asparagine + H+ + Diphosphate  (cytosol)
   Genes: 1181745.3.3754.peg

11. L-aspartase (ASPT), EC 4.3.1.1
   L-aspartate -> Fumarate + Ammonium  (cytosol)
   Genes: WP_000069437.1 or A159_RS05195

12. Aspartate Transaminase (ASPTA), EC 2.6.1.1
   2-Oxoglutarate + L-aspartate <-> L-glutamate + Oxaloacetate  (cytosol)
   Genes: 1181745.3.1013.peg or 1181745.3.2379.peg or 1181745.3.249.peg or 1181745.3.3596.peg or 1181745.3.4442.peg

13. threo-3-hydroxy-L-aspartate ammonia-lyase (THAAL)
   threo-3-Hydroxy-L-aspartate <-> Ammonium + Oxaloacetate  (cytosol)
   Genes: WP_000695027.1 or A159_RS00295